A KEGG organism pathway
Organism: Staphylococcus aureus subsp. aureus ED98 (Prokaryotes > Bacteria > Bacilli > Staphylococcus) (part 6 of 6)
Projected from a reference pathway through KEGG orthologs, so not all of it need apply to this organism.

## Further reactions
  3,4-Dihydroxymandelaldehyde <=> 3,4-Dihydroxyphenylethyleneglycol. 3,4-Dihydroxyphenylethyleneglycol + NAD+ <=> 3,4-Dihydroxymandelaldehyde + NADH + H+ (R04880, EC 1.1.1.1). Catalysed by acetaldehyde dehydrogenase / alcohol dehydrogenase: SAAV_0116; alcohol dehydrogenase, propanol-preferring: adhP.
  L-Glutamate 5-semialdehyde <=> L-Glutamate. L-Glutamate 5-semialdehyde + NAD+ + H2O <=> L-Glutamate + NADH + H+ (R00245, EC 1.2.1.88). Catalysed by 1-pyrroline-5-carboxylate dehydrogenase: SAAV_2620.
  3'-Phosphoadenylyl sulfate <=> Adenylyl sulfate. 3'-Phosphoadenylyl sulfate + H2O <=> Adenylyl sulfate + Orthophosphate (R00508, EC 3.1.3.7). Catalysed by bifunctional oligoribonuclease and PAP phosphatase NrnA: SAAV_1713.
  Galactitol <=> Galactitol 1-phosphate. Galactitol + Protein N(pi)-phospho-L-histidine <=> Galactitol 1-phosphate + Protein histidine (R05570, EC 2.7.1.200). Catalysed by galactitol PTS system EIIA component: SAAV_0211; galactitol PTS system EIIB component: SAAV_0212; galactitol PTS system EIIC component: SAAV_0214.
  Lactose <=> Lactose 6'-phosphate. Protein N(pi)-phospho-L-histidine + Lactose <=> Protein histidine + Lactose 6'-phosphate (R04393, EC 2.7.1.207). Catalysed by lactose PTS system EIIA component: lacF (SAAV_2252); lactose PTS system EIICB component: lacE (SAAV_2251).
  Lactose 6'-phosphate <=> D-Galactose 6-phosphate. Lactose 6'-phosphate + H2O <=> beta-D-Glucose + D-Galactose 6-phosphate (R03256, EC 3.2.1.85). Catalysed by 6-phospho-beta-galactosidase: lacG (SAAV_2250).
  D-Galactose 6-phosphate <=> D-Tagatose 6-phosphate (R03240, EC 5.3.1.26). Catalysed by galactose-6-phosphate isomerase: lacB (SAAV_2255), SAAV_2256.
  Raffinose <=> Melibiose. Raffinose + H2O <=> Melibiose + D-Fructose (R02410, EC 3.2.1.26). Catalysed by beta-fructofuranosidase: cscA.
  Stachyose <=> D-Gal alpha 1->6D-Gal alpha 1->6D-Glucose. Stachyose + H2O <=> D-Gal alpha 1->6D-Gal alpha 1->6D-Glucose + D-Fructose (R03635, EC 3.2.1.26). Catalysed by beta-fructofuranosidase: cscA.
  sn-Glycerol 3-phosphate <=> Glycerone phosphate. sn-Glycerol 3-phosphate + NAD+ <=> Glycerone phosphate + NADH + H+ (R00842, EC 1.1.1.94). Catalysed by glycerol-3-phosphate dehydrogenase (NAD(P)+): gpsA (SAAV_1461).
  sn-Glycerol 3-phosphate <=> Glycerone phosphate. sn-Glycerol 3-phosphate + NADP+ <=> Glycerone phosphate + NADPH + H+ (R00844, EC 1.1.1.94). Catalysed by glycerol-3-phosphate dehydrogenase (NAD(P)+): gpsA.
  sn-Glycerol 3-phosphate <=> Glycerol. ATP + Glycerol <=> ADP + sn-Glycerol 3-phosphate (R00847, EC 2.7.1.30). Catalysed by glycerol kinase: glpK (SAAV_1274).
  sn-Glycerol 3-phosphate <=> Glycerone phosphate. sn-Glycerol 3-phosphate + FAD <=> Glycerone phosphate + FADH2 (R00848, EC 1.1.5.3). Catalysed by glycerol-3-phosphate dehydrogenase: glpD (SAAV_1275).
  sn-Glycerol 3-phosphate <=> 1-Acyl-sn-glycerol 3-phosphate. Acyl phosphate + sn-Glycerol 3-phosphate <=> 1-Acyl-sn-glycerol 3-phosphate + Orthophosphate (R12241, EC 2.3.1.275). Catalysed by acyl phosphate:glycerol-3-phosphate acyltransferase: SAAV_1334.
  1,2-Diacyl-sn-glycerol <=> Phosphatidate. ATP + 1,2-Diacyl-sn-glycerol <=> ADP + Phosphatidate (R02240, EC 2.7.1.107). Catalysed by diacylglycerol kinase (ATP): SAAV_1964.
  1,2-Diacyl-sn-glycerol <=> 3-D-Glucosyl-1,2-diacylglycerol. UDP-glucose + 1,2-Diacyl-sn-glycerol <=> UDP + 3-D-Glucosyl-1,2-diacylglycerol (R02689, EC 2.4.1.315). Catalysed by processive 1,2-diacylglycerol beta-glucosyltransferase: ypfP (SAAV_0979).
  3-D-Glucosyl-1,2-diacylglycerol <=> Diglucosyldiacylglycerol. 3-D-Glucosyl-1,2-diacylglycerol + UDP-glucose <=> Diglucosyldiacylglycerol + UDP (R04377, EC 2.4.1.315). Catalysed by processive 1,2-diacylglycerol beta-glucosyltransferase: ypfP.
  Diglucosyldiacylglycerol <=> Glycerophosphoglycoglycerolipid. Phosphatidylglycerol + Diglucosyldiacylglycerol <=> 1,2-Diacyl-sn-glycerol + Glycerophosphoglycoglycerolipid (R05081, EC 2.7.8.20). Catalysed by lipoteichoic acid synthase: SAAV_0680.
  alpha-Kojibiosyldiacylglycerol <=> Glycerophosphoglycoglycerolipid. Phosphatidylglycerol + alpha-Kojibiosyldiacylglycerol <=> 1,2-Diacyl-sn-glycerol + Glycerophosphoglycoglycerolipid (R10849, EC 2.7.8.20). Catalysed by lipoteichoic acid synthase: SAAV_0680.
  N-Acetyl-D-glucosamine 6-phosphate <=> D-Glucosamine 6-phosphate. N-Acetyl-D-glucosamine 6-phosphate + H2O <=> D-Glucosamine 6-phosphate + Acetate (R02059, EC 3.5.1.25). Catalysed by N-acetylglucosamine-6-phosphate deacetylase: nagA (SAAV_0663).
  N-Acetyl-D-glucosamine 6-phosphate <=> N-Acetyl-D-mannosamine 6-phosphate (R02087, EC 5.1.3.9). Catalysed by N-acylglucosamine-6-phosphate 2-epimerase: SAAV_0285.
  N-Acetyl-D-glucosamine 6-phosphate <=> N-Acetylmuramic acid 6-phosphate. (R)-Lactate + N-Acetyl-D-glucosamine 6-phosphate <=> N-Acetylmuramic acid 6-phosphate + H2O (R08555, EC 4.2.1.126). Catalysed by N-acetylmuramic acid 6-phosphate etherase: murQ (SAAV_0160).
  CDP-diacylglycerol <=> Phosphatidylglycerophosphate. CDP-diacylglycerol + sn-Glycerol 3-phosphate <=> CMP + Phosphatidylglycerophosphate (R01801, EC 2.7.8.5). Catalysed by CDP-diacylglycerol---glycerol-3-phosphate 3-phosphatidyltransferase: pgsA (SAAV_1258).
  Phosphatidylglycerophosphate <=> Phosphatidylglycerol. Phosphatidylglycerophosphate + H2O <=> Phosphatidylglycerol + Orthophosphate (R02029, EC 3.1.3.27). Catalysed by phosphatidylglycerophosphatase: SAAV_1589.
  Cardiolipin <=> Phosphatidylglycerol. 2 Phosphatidylglycerol <=> Cardiolipin + Glycerol (R07390, EC 2.7.8.-). Catalysed by cardiolipin synthase A/B: SAAV_1297, cls2 (SAAV_2142).
  D-Glucose 6-phosphate <=> D-Glucose. ATP + D-Glucose <=> ADP + D-Glucose 6-phosphate (R00299, EC 2.7.1.2). Catalysed by glucokinase: glk.
  D-Glucose 6-phosphate <=> D-Fructose 6-phosphate (R00771, EC 5.3.1.9). Catalysed by glucose-6-phosphate isomerase: pgi.
  D-Ornithine <=> 5-Amino-2-oxopentanoic acid. D-Ornithine + 2-Oxo acid <=> 5-Amino-2-oxopentanoic acid + D-Amino acid (R02459, EC 2.6.1.21). Catalysed by D-alanine transaminase: dat.
  Glutathione <=> Cys-Gly. Glutathione + H2O <=> Cys-Gly + L-Glutamate (R00494, EC 3.4.19.13). Catalysed by gamma-glutamyltranspeptidase / glutathione hydrolase: ggt (SAAV_0175).
  Cys-Gly <=> Glycine + L-Cysteine. Cys-Gly + H2O <=> L-Cysteine + Glycine (R00899, EC 3.4.11.1). Catalysed by leucyl aminopeptidase: SAAV_0903.
  Glutathione <=> (5-L-Glutamyl)-L-amino acid. Glutathione + L-Amino acid <=> Cys-Gly + (5-L-Glutamyl)-L-amino acid (R01262, EC 2.3.2.2). Catalysed by gamma-glutamyltranspeptidase / glutathione hydrolase: ggt.
  R-S-Glutathione <=> R-S-Cysteinylglycine. R-S-Glutathione + H2O <=> R-S-Cysteinylglycine + L-Glutamate (R03916, EC 2.3.2.2). Catalysed by gamma-glutamyltranspeptidase / glutathione hydrolase: ggt.
  R-S-Cysteinylglycine <=> S-Substituted L-cysteine. R-S-Cysteinylglycine + H2O <=> S-Substituted L-cysteine + Glycine (R04951, EC 3.4.11.1). Catalysed by leucyl aminopeptidase: SAAV_0903.
  Glutathione disulfide <=> Glutathione. Hydrogen peroxide + 2 Glutathione <=> Glutathione disulfide + 2 H2O (R00274, EC 1.11.1.9). Catalysed by glutathione peroxidase: gpxA1 (SAAV_1279), gpxA2 (SAAV_2688).
  Nitroalkane <=> Nitrite. Ethylnitronate + Oxygen + Reduced FMN <=> Acetaldehyde + Nitrite + FMN + H2O (R00025, EC 1.13.12.16). Catalysed by nitronate monooxygenase: SAAV_0881.
  L-Asparagine <=> L-Aspartate. L-Asparagine + H2O <=> L-Aspartate + Ammonia (R00485, EC 3.5.1.1). Catalysed by L-asparaginase: ansA (SAAV_1465).
  ITP <=> IMP. ITP + H2O <=> IMP + Diphosphate (R00720, EC 3.6.1.66). Catalysed by XTP/dITP diphosphohydrolase: SAAV_1119.
  ITP <=> IDP. ATP + IDP <=> ADP + ITP (R00722, EC 2.7.4.6). Catalysed by nucleoside-diphosphate kinase: ndk.
  Ethanol <=> Acetaldehyde. Ethanol + NAD+ <=> Acetaldehyde + NADH + H+ (R00754, EC 1.1.1.1). Catalysed by acetaldehyde dehydrogenase / alcohol dehydrogenase: SAAV_0116; alcohol dehydrogenase, propanol-preferring: adhP.
  D-Sorbitol <=> D-Fructose. D-Sorbitol + NAD+ <=> D-Fructose + NADH + H+ (R00875, EC 1.1.1.14). Catalysed by L-iditol 2-dehydrogenase: SAAV_0215.
  D-Ribose <=> D-Ribose 5-phosphate. ATP + D-Ribose <=> ADP + D-Ribose 5-phosphate (R01051, EC 2.7.1.15). Catalysed by ribokinase: rbsK (SAAV_0236).
  ADP-ribose <=> D-Ribose 5-phosphate. ADP-ribose + H2O <=> AMP + D-Ribose 5-phosphate (R01054, EC 3.6.1.13, 3.6.1.-). Catalysed by ADP-ribose diphosphatase: SAAV_1489.
  Butanal <=> Butanoyl-CoA. Butanal + CoA + NAD+ <=> Butanoyl-CoA + NADH + H+ (R01172, EC 1.2.1.10). Catalysed by acetaldehyde dehydrogenase / alcohol dehydrogenase: SAAV_0116.
  2-Oxosuccinamate <=> Oxaloacetate. 2-Oxosuccinamate + H2O <=> Oxaloacetate + Ammonia (R00348, EC 3.5.1.3). Catalysed by omega-amidase: SAAV_2081.
  Acyl-[acyl-carrier protein] <=> trans-2,3-Dehydroacyl-[acyl-carrier protein]. Acyl-[acyl-carrier protein] + NADP+ <=> trans-2,3-Dehydroacyl-[acyl-carrier protein] + NADPH + H+ (R01404, EC 1.3.1.10). Catalysed by enoyl-[acyl-carrier protein] reductase I: fabI.
  Deoxycytidine <=> dCMP. ATP + Deoxycytidine <=> ADP + dCMP (R01666, EC 2.7.1.74). Catalysed by deoxyadenosine/deoxycytidine kinase: SAAV_0519.
  (R)-S-Lactoylglutathione <=> (R)-Lactate. (R)-S-Lactoylglutathione + H2O <=> Glutathione + (R)-Lactate (R01736, EC 3.1.2.6). Catalysed by hydroxyacylglutathione hydrolase: SAAV_0035, SAAV_1537.
  O-Acetyl-L-homoserine <=> L-Homoserine. Acetyl-CoA + L-Homoserine <=> CoA + O-Acetyl-L-homoserine (R01776, EC 2.3.1.31). Catalysed by homoserine O-acetyltransferase/O-succinyltransferase: SAAV_0014.
  O-Acetyl-L-homoserine <=> L-Homocysteine. O-Acetyl-L-homoserine + Thiosulfate + Thioredoxin + H+ <=> L-Homocysteine + Sulfite + Thioredoxin disulfide + Acetate (R02026). Catalysed by cystathionine gamma-synthase: SAAV_0327.
  Imidazole-4-acetaldehyde <=> Imidazole-4-acetate. Imidazole-4-acetaldehyde + NAD+ + H2O <=> Imidazole-4-acetate + NADH + H+ (R04065, EC 1.2.1.3). Catalysed by aldehyde dehydrogenase (NAD+): aldA1, SAAV_2177.
  D-Mannitol 1-phosphate <=> D-Fructose 6-phosphate. D-Mannitol 1-phosphate + NAD+ <=> D-Fructose 6-phosphate + NADH + H+ (R00758, EC 1.1.1.17). Catalysed by mannitol-1-phosphate 5-dehydrogenase: mtlD (SAAV_2213).
  Nicotinamide-beta-riboside <=> Nicotinamide. Nicotinamide-beta-riboside + Orthophosphate <=> Nicotinamide + alpha-D-Ribose 1-phosphate (R02294, EC 2.4.2.1). Catalysed by purine-nucleoside phosphorylase: deoD1, deoD.
  Nicotinamide D-ribonucleotide <=> NAD+. ATP + Nicotinamide D-ribonucleotide <=> Diphosphate + NAD+ (R00137, EC 2.7.7.18). Catalysed by nicotinate-nucleotide adenylyltransferase: nadD.
  Deoxycytidine <=> Deoxyuridine. Deoxycytidine + H2O <=> Deoxyuridine + Ammonia (R02485, EC 3.5.4.5). Catalysed by cytidine deaminase: cdd.
  Deoxyuridine <=> dUMP. ATP + Deoxyuridine <=> ADP + dUMP (R02099, EC 2.7.1.21). Catalysed by thymidine kinase: tdk.
  Deoxyuridine <=> Uracil. Deoxyuridine + Orthophosphate <=> Uracil + 2-Deoxy-D-ribose 1-phosphate (R02484, EC 2.4.2.2, 2.4.2.1). Catalysed by pyrimidine-nucleoside phosphorylase: pdp; purine-nucleoside phosphorylase: deoD1, deoD.
  Mannitol <=> D-Mannitol 1-phosphate. Protein N(pi)-phospho-L-histidine + Mannitol <=> Protein histidine + D-Mannitol 1-phosphate (R02704, EC 2.7.1.197). Catalysed by mannitol PTS system EIIA component: SAAV_2212; mannitol PTS system EIICBA or EIICB component: SAAV_2210.
  beta-D-Fructose 6-phosphate <=> alpha-D-Glucose 6-phosphate. alpha-D-Glucose 6-phosphate <=> beta-D-Fructose 6-phosphate (R02740, EC 5.3.1.9). Catalysed by glucose-6-phosphate isomerase: pgi.
  2-Deoxy-D-ribose 1-phosphate <=> 2-Deoxy-D-ribose 5-phosphate (R02749, EC 5.4.2.7). Catalysed by phosphopentomutase: deoB.
  2-Deoxy-D-ribose 5-phosphate <=> D-Glyceraldehyde 3-phosphate. 2-Deoxy-D-ribose 5-phosphate <=> D-Glyceraldehyde 3-phosphate + Acetaldehyde (R01066, EC 4.1.2.4). Catalysed by deoxyribose-phosphate aldolase: deoC1 (SAAV_0106), deoC2 (SAAV_2192).
  2-Deoxy-D-ribose 5-phosphate <=> Deoxyribose. 2-Deoxy-D-ribose 5-phosphate + ADP <=> Deoxyribose + ATP (R02750, EC 2.7.1.15). Catalysed by ribokinase: rbsK.
  3-Oxoacyl-[acyl-carrier protein] <=> (3R)-3-Hydroxyacyl-[acyl-carrier protein]. (3R)-3-Hydroxyacyl-[acyl-carrier protein] + NADP+ <=> 3-Oxoacyl-[acyl-carrier protein] + NADPH + H+ (R02767, EC 1.1.1.100). Catalysed by 3-oxoacyl-[acyl-carrier protein] reductase: fabG1, SAAV_1255.
  (3R)-3-Hydroxyacyl-[acyl-carrier protein] <=> trans-2,3-Dehydroacyl-[acyl-carrier protein]. (3R)-3-Hydroxyacyl-[acyl-carrier protein] <=> trans-2,3-Dehydroacyl-[acyl-carrier protein] + H2O (R10208, EC 4.2.1.59). Catalysed by 3-hydroxyacyl-[acyl-carrier-protein] dehydratase: fabZ.
  UDP-N-acetylmuramoyl-L-alanine <=> UDP-N-acetylmuramoyl-L-alanyl-D-glutamate. ATP + UDP-N-acetylmuramoyl-L-alanine + D-Glutamate <=> ADP + Orthophosphate + UDP-N-acetylmuramoyl-L-alanyl-D-glutamate (R02783, EC 6.3.2.9). Catalysed by UDP-N-acetylmuramoylalanine--D-glutamate ligase: murD (SAAV_1154).
  UDP-N-acetylmuramoyl-L-alanyl-D-glutamate <=> UDP-N-acetylmuramoyl-L-alanyl-gamma-D-glutamyl-L-lysine. ATP + UDP-N-acetylmuramoyl-L-alanyl-D-glutamate + L-Lysine <=> ADP + Orthophosphate + UDP-N-acetylmuramoyl-L-alanyl-gamma-D-glutamyl-L-lysine (R02786, EC 6.3.2.7). Catalysed by UDP-N-acetylmuramoyl-L-alanyl-D-glutamate-L-lysine ligase: SAAV_0980.
  UDP-N-acetylmuramoyl-L-alanyl-gamma-D-glutamyl-L-lysine <=> UDPMurNAc(oyl-L-Ala-D-gamma-Glu-L-Lys-D-Ala-D-Ala). ATP + UDP-N-acetylmuramoyl-L-alanyl-gamma-D-glutamyl-L-lysine + D-Alanyl-D-alanine <=> ADP + Orthophosphate + UDPMurNAc(oyl-L-Ala-D-gamma-Glu-L-Lys-D-Ala-D-Ala) (R04573, EC 6.3.2.10). Catalysed by UDP-N-acetylmuramoyl-tripeptide--D-alanyl-D-alanine ligase: murF.
  UDPMurNAc(oyl-L-Ala-D-gamma-Glu-L-Lys-D-Ala-D-Ala) <=> MurAc(oyl-L-Ala-D-gamma-Glu-L-Lys-D-Ala-D-Ala)-diphospho-undecaprenol. UDPMurNAc(oyl-L-Ala-D-gamma-Glu-L-Lys-D-Ala-D-Ala) + di-trans,poly-cis-Undecaprenyl phosphate <=> UMP + MurAc(oyl-L-Ala-D-gamma-Glu-L-Lys-D-Ala-D-Ala)-diphospho-undecaprenol (R05629, EC 2.7.8.13). Catalysed by phospho-N-acetylmuramoyl-pentapeptide-transferase: mraY.
  MurAc(oyl-L-Ala-D-gamma-Glu-L-Lys-D-Ala-D-Ala)-diphospho-undecaprenol <=> Undecaprenyl-diphospho-N-acetylmuramoyl-(N-acetylglucosamine)-L-alanyl-gamma-D-glutamyl-L-lysyl-D-alanyl-D-alanine. MurAc(oyl-L-Ala-D-gamma-Glu-L-Lys-D-Ala-D-Ala)-diphospho-undecaprenol + UDP-N-acetyl-alpha-D-glucosamine <=> Undecaprenyl-diphospho-N-acetylmuramoyl-(N-acetylglucosamine)-L-alanyl-gamma-D-glutamyl-L-lysyl-D-alanyl-D-alanine + UDP (R05662, EC 2.4.1.227). Catalysed by UDP-N-acetylglucosamine--N-acetylmuramyl-(pentapeptide) pyrophosphoryl-undecaprenol N-acetylglucosamine transferase: murG.
  Undecaprenyl-diphospho-N-acetylmuramoyl-(N-acetylglucosamine)-L-alanyl-gamma-D-glutamyl-L-lysyl-D-alanyl-D-alanine <=> Undecaprenyl-diphospho-N-acetylmuramoyl-(N-acetylglucosamine)-L-alanyl-D-isoglutaminyl-L-lysyl-D-alanyl-D-alanine. ATP + Undecaprenyl-diphospho-N-acetylmuramoyl-(N-acetylglucosamine)-L-alanyl-gamma-D-glutamyl-L-lysyl-D-alanyl-D-alanine + Ammonia <=> ADP + Orthophosphate + Undecaprenyl-diphospho-N-acetylmuramoyl-(N-acetylglucosamine)-L-alanyl-D-isoglutaminyl-L-lysyl-D-alanyl-D-alanine (R05030, EC 6.3.5.13). Catalysed by lipid II isoglutaminyl synthase (glutamine-hydrolysing): SAAV_1956; lipid II isoglutaminyl synthase (glutamine-hydrolysing): SAAV_1957.
  Undecaprenyl-diphospho-N-acetylmuramoyl-(N-acetylglucosamine)-L-alanyl-D-isoglutaminyl-L-lysyl-D-alanyl-D-alanine <=> Undecaprenyl-diphospho-N-acetylmuramoyl-(N-acetylglucosamine)-L-alanyl-D-isoglutaminyl-L-lysyl-(glycyl)-D-alanyl-D-alanine. Glycyl-tRNA(Gly) + Undecaprenyl-diphospho-N-acetylmuramoyl-(N-acetylglucosamine)-L-alanyl-D-isoglutaminyl-L-lysyl-D-alanyl-D-alanine <=> tRNA(Gly) + Undecaprenyl-diphospho-N-acetylmuramoyl-(N-acetylglucosamine)-L-alanyl-D-isoglutaminyl-L-lysyl-(glycyl)-D-alanyl-D-alanine (R08776, EC 2.3.2.16). Catalysed by peptidoglycan pentaglycine glycine transferase (the first glycine): femX (SAAV_2326).
  Undecaprenyl-diphospho-N-acetylmuramoyl-(N-acetylglucosamine)-L-alanyl-D-isoglutaminyl-L-lysyl-(glycyl)-D-alanyl-D-alanine <=> Undecaprenyl-diphospho-N-acetylmuramoyl-(N-acetylglucosamine)-L-alanyl-D-isoglutaminyl-L-lysyl-(glycyl)3-D-alanyl-D-alanine. 2 Glycyl-tRNA(Gly) + Undecaprenyl-diphospho-N-acetylmuramoyl-(N-acetylglucosamine)-L-alanyl-D-isoglutaminyl-L-lysyl-(glycyl)-D-alanyl-D-alanine <=> 2 tRNA(Gly) + Undecaprenyl-diphospho-N-acetylmuramoyl-(N-acetylglucosamine)-L-alanyl-D-isoglutaminyl-L-lysyl-(glycyl)3-D-alanyl-D-alanine (R08777, EC 2.3.2.17). Catalysed by peptidoglycan pentaglycine glycine transferase (the second and third glycine): femA (SAAV_1356).
  Undecaprenyl-diphospho-N-acetylmuramoyl-(N-acetylglucosamine)-L-alanyl-D-isoglutaminyl-L-lysyl-(glycyl)3-D-alanyl-D-alanine <=> Undecaprenyl-diphospho-N-acetylmuramoyl-(N-acetylglucosamine)-L-alanyl-D-isoglutaminyl-L-lysyl-(glycyl)5-D-alanyl-D-alanine. 2 Glycyl-tRNA(Gly) + Undecaprenyl-diphospho-N-acetylmuramoyl-(N-acetylglucosamine)-L-alanyl-D-isoglutaminyl-L-lysyl-(glycyl)3-D-alanyl-D-alanine <=> 2 tRNA(Gly) + Undecaprenyl-diphospho-N-acetylmuramoyl-(N-acetylglucosamine)-L-alanyl-D-isoglutaminyl-L-lysyl-(glycyl)5-D-alanyl-D-alanine (R08778, EC 2.3.2.18). Catalysed by peptidoglycan pentaglycine glycine transferase (the fourth and fifth glycine): SAAV_1357.
  XTP <=> Xanthosine 5'-phosphate. XTP + H2O <=> Xanthosine 5'-phosphate + Diphosphate (R02720, EC 3.6.1.66). Catalysed by XTP/dITP diphosphohydrolase: SAAV_1119.
  Pantetheine <=> Pantetheine 4'-phosphate. ATP + Pantetheine <=> ADP + Pantetheine 4'-phosphate (R02971, EC 2.7.1.33). Catalysed by type II pantothenate kinase: SAAV_2185.
  3-Mercaptolactate <=> Mercaptopyruvate. 3-Mercaptolactate + NAD+ <=> Mercaptopyruvate + NADH + H+ (R03104, EC 1.1.1.27). Catalysed by L-lactate dehydrogenase: ldh1, ldh2.
  UDP-N-acetylmuramoyl-L-alanine <=> UDP-N-acetylmuramate. ATP + UDP-N-acetylmuramate + L-Alanine <=> ADP + Orthophosphate + UDP-N-acetylmuramoyl-L-alanine (R03193, EC 6.3.2.8). Catalysed by UDP-N-acetylmuramate--alanine ligase: murC (SAAV_1750).
  O-Acetyl-L-homoserine <=> L-Cystathionine. O-Acetyl-L-homoserine + L-Cysteine <=> L-Cystathionine + Acetate (R03217, EC 2.5.1.48). Catalysed by cystathionine gamma-synthase: SAAV_0327.
  4-Trimethylammoniobutanal <=> 4-Trimethylammoniobutanoate. 4-Trimethylammoniobutanal + NAD+ + H2O <=> 4-Trimethylammoniobutanoate + NADH + H+ (R03283, EC 1.2.1.3). Catalysed by aldehyde dehydrogenase (NAD+): aldA1, SAAV_2177.
  2',3'-Cyclic AMP <=> 3'-AMP. 2',3'-Cyclic AMP + H2O <=> 3'-AMP (R03537, EC 3.1.4.16). Catalysed by 2',3'-cyclic-nucleotide 2'-phosphodiesterase / 3'-nucleotidase: SAAV_0113; 2',3'-cyclic-nucleotide 2'-phosphodiesterase: SAAV_1263.
  3'-AMP <=> Adenosine. 3'-AMP + H2O <=> Adenosine + Orthophosphate (R01562, EC 3.1.3.6). Catalysed by 2',3'-cyclic-nucleotide 2'-phosphodiesterase / 3'-nucleotidase: SAAV_0113.
  2',3'-Cyclic UMP <=> 3'-UMP. 2',3'-Cyclic UMP + H2O <=> 3'-UMP (R03538, EC 3.1.4.16). Catalysed by 2',3'-cyclic-nucleotide 2'-phosphodiesterase / 3'-nucleotidase: SAAV_0113; 2',3'-cyclic-nucleotide 2'-phosphodiesterase: SAAV_1263.
  3'-UMP <=> Uridine. 3'-UMP + H2O <=> Uridine + Orthophosphate (R01877, EC 3.1.3.6). Catalysed by 2',3'-cyclic-nucleotide 2'-phosphodiesterase / 3'-nucleotidase: SAAV_0113.
  Carbamate <=> Carbamoyl phosphate. ATP + Carbamate <=> ADP + Carbamoyl phosphate (R01395, EC 2.7.2.2, 6.3.5.5). Catalysed by carbamate kinase: arcC1, arcC2; carbamoyl-phosphate synthase large subunit: carB; carbamoyl-phosphate synthase small subunit: carA.
  L-Selenocysteine <=> L-Alanine + Hydrogen selenide. L-Selenocysteine + Reduced acceptor <=> Hydrogen selenide + L-Alanine + Acceptor (R03599, EC 4.4.1.16). Catalysed by cysteine desulfurase / selenocysteine lyase: SAAV_0815.
  Glutaminyl-tRNA <=> L-Glutamyl-tRNA(Gln). Glutaminyl-tRNA + L-Glutamate + Orthophosphate + ADP <=> L-Glutamyl-tRNA(Gln) + L-Glutamine + ATP + H2O (R03905, EC 6.3.5.7). Catalysed by aspartyl-tRNA(Asn)/glutamyl-tRNA(Gln) amidotransferase subunit A: gatA (SAAV_1966); aspartyl-tRNA(Asn)/glutamyl-tRNA(Gln) amidotransferase subunit B: gatB (SAAV_1965); aspartyl-tRNA(Asn)/glutamyl-tRNA(Gln) amidotransferase subunit C: gatC (SAAV_1967).
  L-Glutamyl-tRNA(Gln) <=> L-Glutamate. ATP + L-Glutamate + tRNA(Gln) <=> AMP + Diphosphate + L-Glutamyl-tRNA(Gln) (R03651, EC 6.1.1.24). Catalysed by nondiscriminating glutamyl-tRNA synthetase: gltX.
  2',3'-Cyclic CMP <=> 3'-CMP. 2',3'-Cyclic CMP + H2O <=> 3'-CMP (R03929, EC 3.1.4.16). Catalysed by 2',3'-cyclic-nucleotide 2'-phosphodiesterase / 3'-nucleotidase: SAAV_0113; 2',3'-cyclic-nucleotide 2'-phosphodiesterase: SAAV_1263.
  3'-CMP <=> Cytidine. 3'-CMP + H2O <=> Cytidine + Orthophosphate (R02370, EC 3.1.3.6). Catalysed by 2',3'-cyclic-nucleotide 2'-phosphodiesterase / 3'-nucleotidase: SAAV_0113.
  O-1-Alk-1-enyl-2-acyl-sn-glycero-3-phosphoethanolamine <=> 1-Alkenyl-2-acylglycerol. O-1-Alk-1-enyl-2-acyl-sn-glycero-3-phosphoethanolamine + H2O <=> 1-Alkenyl-2-acylglycerol + Ethanolamine phosphate (R07381, EC 3.1.4.3). Catalysed by phospholipase C: hlb.
  5-Hydroxyindoleacetaldehyde <=> 5-Hydroxyindoleacetate. 5-Hydroxyindoleacetaldehyde + NAD+ + H2O <=> 5-Hydroxyindoleacetate + H+ + NADH (R04903, EC 1.2.1.3). Catalysed by aldehyde dehydrogenase (NAD+): aldA1, SAAV_2177.
  L-Selenocysteine <=> L-Selenocystathionine. O-Phosphorylhomoserine + L-Selenocysteine <=> L-Selenocystathionine + Orthophosphate (R04944, EC 2.5.1.48). Catalysed by cystathionine gamma-synthase: SAAV_0327.
  L-Selenocystathionine <=> Selenohomocysteine. L-Selenocystathionine + H2O <=> Selenohomocysteine + Ammonia + Pyruvate (R04941, EC 4.4.1.13). Catalysed by cysteine-S-conjugate beta-lyase: SAAV_0326.
  Selenohomocysteine <=> L-Selenomethionine. Selenohomocysteine + 5-Methyltetrahydropteroyltri-L-glutamate <=> L-Selenomethionine + Tetrahydropteroyltri-L-glutamate (R09365, EC 2.1.1.13, 2.1.1.14). Catalysed by 5-methyltetrahydropteroyltriglutamate--homocysteine methyltransferase: metE; methionine synthase / methylenetetrahydrofolate reductase (NADH): SAAV_0325.
  L-Selenomethionine <=> Selenomethionyl-tRNA(Met). ATP + L-Selenomethionine + tRNA(Met) <=> AMP + Diphosphate + Selenomethionyl-tRNA(Met) (R04773, EC 6.1.1.10). Catalysed by methionyl-tRNA synthetase: metS (SAAV_0437).
  L-Selenocysteine <=> L-Selenocystathionine. O-Succinyl-L-homoserine + L-Selenocysteine <=> L-Selenocystathionine + Succinate (R04946, EC 2.5.1.48). Catalysed by cystathionine gamma-synthase: SAAV_0327.
  2',3'-Cyclic GMP <=> Guanosine 3'-phosphate. 2',3'-Cyclic GMP + H2O <=> Guanosine 3'-phosphate (R05135, EC 3.1.4.16). Catalysed by 2',3'-cyclic-nucleotide 2'-phosphodiesterase / 3'-nucleotidase: SAAV_0113; 2',3'-cyclic-nucleotide 2'-phosphodiesterase: SAAV_1263.
  Guanosine 3'-phosphate <=> Guanosine. Guanosine 3'-phosphate + H2O <=> Guanosine + Orthophosphate (R02148, EC 3.1.3.6). Catalysed by 2',3'-cyclic-nucleotide 2'-phosphodiesterase / 3'-nucleotidase: SAAV_0113.
  trans-3-Chloroacrylic acid <=> trans-3-Chloroallyl aldehyde. trans-3-Chloroallyl aldehyde + H2O <=> trans-3-Chloroacrylic acid + 2 H+ (R05237, EC 1.2.1.3). Catalysed by aldehyde dehydrogenase (NAD+): aldA1, SAAV_2177.
  trans-3-Chloroallyl aldehyde <=> trans-3-Chloro-2-propene-1-ol. trans-3-Chloro-2-propene-1-ol + NAD+ <=> trans-3-Chloroallyl aldehyde + NADH + H+ (R05233, EC 1.1.1.1). Catalysed by acetaldehyde dehydrogenase / alcohol dehydrogenase: SAAV_0116; alcohol dehydrogenase, propanol-preferring: adhP.
  cis-3-Chloroacrylic acid <=> cis-3-Chloroallyl aldehyde. cis-3-Chloroallyl aldehyde + H2O <=> cis-3-Chloroacrylic acid + 2 H+ (R05238, EC 1.2.1.3). Catalysed by aldehyde dehydrogenase (NAD+): aldA1, SAAV_2177.
  cis-3-Chloroallyl aldehyde <=> cis-3-Chloro-2-propene-1-ol. cis-3-Chloro-2-propene-1-ol + NAD+ <=> cis-3-Chloroallyl aldehyde + NADH + H+ (R05234, EC 1.1.1.1). Catalysed by acetaldehyde dehydrogenase / alcohol dehydrogenase: SAAV_0116; alcohol dehydrogenase, propanol-preferring: adhP.
  Chloroacetic acid <=> Chloroacetaldehyde. Chloroacetaldehyde + NAD+ + H2O <=> Chloroacetic acid + NADH + H+ (R05286, EC 1.2.1.3). Catalysed by aldehyde dehydrogenase (NAD+): aldA1, SAAV_2177.
  4-Chlorocatechol <=> 5-Chloro-2-hydroxymuconic semialdehyde. 4-Chlorocatechol + Oxygen <=> 5-Chloro-2-hydroxymuconic semialdehyde (R05406, EC 1.13.11.2). Catalysed by catechol 2,3-dioxygenase: SAAV_1166, SAAV_2587.
  L-Allothreonine <=> Glycine. L-Allothreonine <=> Glycine + Acetaldehyde (R06171, EC 4.1.2.48). Catalysed by threonine aldolase: SAAV_1295.
  (R)-Lipoate <=> Lipoyl-AMP. ATP + (R)-Lipoate <=> Diphosphate + Lipoyl-AMP (R07770, EC 6.3.1.20). Catalysed by lipoate---protein ligase: SAAV_0295, SAAV_0992.
  (S)-2-Aminobutanoate <=> 2-Oxobutanoate. (S)-2-Aminobutanoate + 2-Oxoglutarate <=> 2-Oxobutanoate + L-Glutamate (R10991, EC 2.6.1.42). Catalysed by branched-chain amino acid aminotransferase: ilvE.
  (R)-Lipoate <=> Enzyme N6-(lipoyl)lysine. ATP + (R)-Lipoate + [Lipoyl-carrier protein]-L-lysine <=> Protein N6-(lipoyl)lysine + AMP + Diphosphate (R11143, EC 6.3.1.20). Catalysed by lipoate---protein ligase: SAAV_0295, SAAV_0992.
  Acyl-[acyl-carrier protein] <=> Acyl phosphate. Acyl-[acyl-carrier protein] + Orthophosphate <=> Acyl phosphate + Acyl-carrier protein (R12240, EC 2.3.1.274). Catalysed by phosphate acyltransferase: plsX (SAAV_1201).
  (R)-Lipoate <=> Lipoylprotein. ATP + (R)-Lipoate + Glycine cleavage system H <=> Lipoylprotein + AMP + Diphosphate (R12433, EC 6.3.1.20). Catalysed by lipoate---protein ligase: SAAV_0295, SAAV_0992.
  Dihydrolipoate <=> Dihydrolipoyl-AMP. ATP + Dihydrolipoate <=> Dihydrolipoyl-AMP + Diphosphate (R12434). Catalysed by lipoate---protein ligase: SAAV_0295, SAAV_0992.
  Acyl-[acyl-carrier protein] + Malonyl-[acyl-carrier protein] <=> 3-Oxoacyl-[acyl-carrier protein] + CO2 + Acyl-carrier protein (R02768, EC 2.3.1.179). Catalysed by 3-oxoacyl-[acyl-carrier-protein] synthase II: fabF.

## Other genes on the map
  atpB (SAAV_2164): F0F1 ATP synthase subunit A [K02108]
  atpF (SAAV_2162): F0F1 ATP synthase subunit B [K02109]
  atpE (SAAV_2163): F0F1 ATP synthase subunit C [K02110]
  atpA (SAAV_2160): F0F1 ATP synthase subunit alpha [K02111; EC 7.1.2.2, 7.2.2.1]
  atpD (SAAV_2158): F0F1 ATP synthase subunit beta [K02112; EC 7.1.2.2, 7.2.2.1]
  atpH (SAAV_2161): F0F1 ATP synthase subunit delta [K02113]
  atpC (SAAV_2157): F0F1 ATP synthase subunit epsilon [K02114]
  atpG (SAAV_2159): F0F1 ATP synthase subunit gamma [K02115]
  nagB (SAAV_0532): glucosamine-6-phosphate isomerase [K02564; EC 3.5.99.6]
  SAAV_0899: putative NADH dehydrogenase [K03885; EC 1.6.5.9]
  SAAV_0902: NADH dehydrogenase, putative [K03885; EC 1.6.5.9]
  SAAV_1924: glycosyltransferase [K04478; EC 2.4.99.28]
  pbp2 (SAAV_1437): penicillin-binding protein 2 [K05366; EC 2.4.99.28, 3.4.16.4]
  pbp4 (SAAV_0605): penicillin-binding protein 4 [K07258; EC 3.4.16.4]
  SAAV_2626: aminotransferase, class I [K08969; EC 2.6.1.117]
  SAAV_1740: transglycosylase domain-containing protein [K12551; EC 2.4.99.28]
  pbp1 (SAAV_1152): penicillin-binding protein 1 [K12552; EC 3.4.-.-]
  pbp3 (SAAV_1544): penicillin-binding protein 3 [K12553; EC 3.4.-.-]
  SAAV_0669: hypothetical protein [K16937; EC 1.8.5.2]

Name of this pathway: Metabolic pathways - Staphylococcus aureus subsp. aureus ED98
KEGG pathway sad01100

## Modules complete in this genome
  Valine/isoleucine biosynthesis, pyruvate => valine / 2-oxobutanoate => isoleucine (M00019)
  Cysteine biosynthesis, serine => cysteine (M00021)
  Shikimate pathway, phosphoenolpyruvate + erythrose-4P => chorismate (M00022)
  Tryptophan biosynthesis, chorismate => tryptophan (M00023)
  Riboflavin biosynthesis, plants and bacteria, GTP => riboflavin/FMN/FAD (M00125)
  Tetrahydrofolate biosynthesis, GTP => THF (M00126)
  C10-C20 isoprenoid biosynthesis, bacteria (M00364)
  De novo purine biosynthesis, PRPP + glutamine => IMP (M00048)
  Adenine ribonucleotide biosynthesis, IMP => ADP,ATP (M00049)
  Guanine ribonucleotide biosynthesis, IMP => GDP,GTP (M00050)
  Pyrimidine ribonucleotide biosynthesis, UMP => UDP/UTP,CDP/CTP (M00052)
  Deoxyribonucleotide biosynthesis, ADP/GDP/CDP/UDP => dATP/dGTP/dCTP/dUTP (M00053)
  beta-Oxidation, acyl-CoA synthesis (M00086)
  C1-unit interconversion, prokaryotes (M00140)
  Formaldehyde assimilation, ribulose monophosphate pathway (M00345)
  Histidine degradation, histidine => N-formiminoglutamate => glutamate (M00045)
  Citrate cycle, first carbon oxidation, oxaloacetate => 2-oxoglutarate (M00010)
  Citrate cycle, second carbon oxidation, 2-oxoglutarate => oxaloacetate (M00011)
  Glycolysis, core module involving three-carbon compounds (M00002)
  Gluconeogenesis, oxaloacetate => fructose-6P (M00003)
  Pentose phosphate pathway (Pentose phosphate cycle) (M00004)
  PRPP biosynthesis, ribose-5P => PRPP (M00005)
  Pentose phosphate pathway, oxidative phase, glucose-6P => ribulose-5P (M00006)
  Glycolysis (Embden-Meyerhof pathway), glucose => pyruvate (M00001)
  Menaquinone biosynthesis, chorismate (+ polyprenyl-PP) => menaquinol (M00116)
  Pantothenate biosynthesis, valine/L-aspartate => pantothenate (M00119)
  Pentose phosphate pathway, non-oxidative phase, fructose-6P => ribose-5P (M00007)
  Citrate cycle (TCA cycle, Krebs cycle) (M00009)
  Methionine biosynthesis, aspartate => homoserine => methionine (M00017)
  Threonine biosynthesis, aspartate => homoserine => threonine (M00018)
  Coenzyme A biosynthesis, pantothenate => CoA (M00120)
  Biotin biosynthesis, pimeloyl-ACP/CoA => biotin (M00123)
  UDP-Glc biosynthesis, Glc => UDP-Glc (M00549)
  Glycine cleavage system (M00621)
  Cytochrome aa3-600 menaquinol oxidase (M00416)
  Isoleucine biosynthesis, threonine => 2-oxobutanoate => isoleucine (M00570)
  F-type ATPase, prokaryotes and chloroplasts (M00157)
  Biotin biosynthesis, BioW pathway, pimelate => pimeloyl-CoA => biotin (M00577)
  Phosphate acetyltransferase-acetate kinase pathway, acetyl-CoA => acetate (M00579)
  Pentose phosphate pathway, archaea, fructose-6P => ribose-5P (M00580)
  Leucine biosynthesis, 2-oxoisovalerate => 2-oxoisocaproate (M00432)
  Fatty acid biosynthesis, initiation (M00082)
  Fatty acid biosynthesis, elongation (M00083)
  Pyruvate oxidation, pyruvate => acetyl-CoA (M00307)
  Arginine biosynthesis, ornithine => arginine (M00844)
  Staphyloferrin B biosynthesis, L-serine => staphyloferrin B (M00875)
  Staphyloferrin A biosynthesis, L-ornithine => staphyloferrin A (M00876)
  Lipoic acid biosynthesis, animals and bacteria, octanoyl-ACP => dihydrolipoyl-H => dihydrolipoyl-E2 (M00883)
  Molybdenum cofactor biosynthesis, GTP => molybdenum cofactor (M00880)
  Pyrimidine deoxyribonucleotide biosynthesis, UDP => dTTP (M00938)
  UDP-L-FucNAc biosynthesis, UDP-GlcNAc => UDP-L-FucNAc (M00923)
  Staphylopine biosynthesis, L-histidine => staphylopine (M00949)
  Proline degradation, proline => glutamate (M00970)
  Proline metabolism (M00972)
  Heme biosynthesis, bacteria, glutamyl-tRNA => coproporphyrin III => heme (M00926)
  UDP-GlcNAc biosynthesis, prokaryotes, Fru-6P => UDP-GlcNAc (M00909)
  Pyridoxal phosphate biosynthesis, R5P + glyceraldehyde-3P + glutamine => pyridoxal-P (M00916)
  Thiamine salvage pathway, HMP/HET => TMP (M00899)
  UDP-MurNAc biosynthesis, Fru-6P => UDP-MurNAc (M00995)
  PreQ1 biosynthesis, GTP => 7-Aminomethyl-7-deazaguanine (M00988)
  UDP-ManNAcA biosynthesis, UDP-GlcNAc => UDP-ManNAcA (M01014)
  Staphyloxanthin biosynthesis, bacteria, farnesyl-PP => staphyloxanthin (M01038)

## Related pathways
  Glycolysis / Gluconeogenesis; Citrate cycle (TCA cycle); Pentose phosphate pathway; Pentose and glucuronate interconversions; Fructose and mannose metabolism; Galactose metabolism; Ascorbate and aldarate metabolism; Fatty acid biosynthesis; Fatty acid degradation; Ubiquinone and other terpenoid-quinone biosynthesis; Oxidative phosphorylation; Arginine biosynthesis; Purine metabolism; Pyrimidine metabolism; Alanine, aspartate and glutamate metabolism; Glycine, serine and threonine metabolism; Monobactam biosynthesis; Cysteine and methionine metabolism; Valine, leucine and isoleucine degradation; Valine, leucine and isoleucine biosynthesis; Lysine biosynthesis; Lysine degradation; Arginine and proline metabolism; Histidine metabolism; Tyrosine metabolism; Phenylalanine metabolism; Benzoate degradation; Tryptophan metabolism; Phenylalanine, tyrosine and tryptophan biosynthesis; Novobiocin biosynthesis; beta-Alanine metabolism; Taurine and hypotaurine metabolism; Selenocompound metabolism; Cyanoamino acid metabolism; D-Amino acid metabolism; Glutathione metabolism; Starch and sucrose metabolism; Amino sugar and nucleotide sugar metabolism; Streptomycin biosynthesis; O-Antigen nucleotide sugar biosynthesis; O-Antigen repeat unit biosynthesis; Exopolysaccharide biosynthesis; Peptidoglycan biosynthesis; Teichoic acid biosynthesis; Glycerolipid metabolism; Inositol phosphate metabolism; Glycerophospholipid metabolism; alpha-Linolenic acid metabolism; Pyruvate metabolism; Xylene degradation; Chloroalkane and chloroalkene degradation; Naphthalene degradation; Glyoxylate and dicarboxylate metabolism; Propanoate metabolism; Styrene degradation; Butanoate metabolism; C5-Branched dibasic acid metabolism; One carbon pool by folate; Methane metabolism; Carbon fixation by Calvin cycle; Other carbon fixation pathways; Thiamine metabolism; Riboflavin metabolism; Vitamin B6 metabolism; Nicotinate and nicotinamide metabolism; Pantothenate and CoA biosynthesis; Biotin metabolism; Lipoic acid metabolism; Folate biosynthesis; Porphyrin metabolism; Terpenoid backbone biosynthesis; Carotenoid biosynthesis; Pinene, camphor and geraniol degradation; Nitrogen metabolism; Sulfur metabolism; Biosynthesis of various other secondary metabolites; Biosynthesis of various antibiotics; Biosynthesis of various plant secondary metabolites
